# Metabolic pathways - Blautia obeum (part 2 of 5)
KEGG pathway rob01100
Organism: Blautia obeum (Prokaryotes > Bacteria > Clostridia > Blautia)
Derived from the reference map by orthology, which does not show that the pathway is active here.

[Arginine biosynthesis, ornithine => arginine (module M00844, complete in this genome)]
(1) Carbamoyl phosphate + L-Ornithine <=> L-Citrulline. Carbamoyl phosphate + L-Ornithine <=> Orthophosphate + L-Citrulline (R01398, EC 2.1.3.3). Catalysed by ornithine carbamoyltransferase: CK5_35070.
(2) L-Citrulline + L-Aspartate <=> N-(L-Arginino)succinate. ATP + L-Citrulline + L-Aspartate <=> AMP + Diphosphate + N-(L-Arginino)succinate (R01954, EC 6.3.4.5). Catalysed by argininosuccinate synthase: CK5_33220.
(3) N-(L-Arginino)succinate <=> L-Arginine + Fumarate. N-(L-Arginino)succinate <=> Fumarate + L-Arginine (R01086, EC 4.3.2.1). Catalysed by argininosuccinate lyase: CK5_23810.

[Glycogen biosynthesis, glucose-1P => glycogen/starch (module M00854, complete in this genome)]
(1) D-Glucose 1-phosphate <=> UDP-glucose. Reaction R00289. No gene is listed for this step.
(2) UDP-glucose <=> Amylose. Reaction R00292. No gene is listed for this step.
(3) From the substrate of step 1: D-Glucose 1-phosphate <=> ADP-glucose. ATP + D-Glucose 1-phosphate <=> Diphosphate + ADP-glucose (R00948, EC 2.7.7.27). Catalysed by glucose-1-phosphate adenylyltransferase: CK5_00820, CK5_00830, CK5_02430, CK5_02440.
(4) ADP-glucose <=> Amylose. ADP-glucose + Amylose <=> ADP + Amylose (R02421, EC 2.4.1.21). Catalysed by starch synthase: CK5_06940.
(5) Amylose <=> Starch (R02110, EC 2.4.1.18). Catalysed by 1,4-alpha-glucan branching enzyme: CK5_13140, CK5_23620, CK5_34470.

[Cysteine biosynthesis, serine => cysteine (module M00021, complete in this genome)]
(1) L-Serine <=> O-Acetyl-L-serine. L-Serine + Acetyl-CoA <=> O-Acetyl-L-serine + CoA (R00586, EC 2.3.1.30). Catalysed by serine O-acetyltransferase: CK5_02860, CK5_28320.
(2) O-Acetyl-L-serine + Hydrogen sulfide <=> L-Cysteine. O-Acetyl-L-serine + Hydrogen sulfide <=> L-Cysteine + Acetate (R00897, EC 2.5.1.47). Catalysed by cysteine synthase: CK5_24170.

[Phosphate acetyltransferase-acetate kinase pathway, acetyl-CoA => acetate (module M00579, complete in this genome)]
(1) Acetyl-CoA <=> Acetyl phosphate. Acetyl-CoA + Orthophosphate <=> CoA + Acetyl phosphate (R00230, EC 2.3.1.8). Catalysed by phosphate acetyltransferase: CK5_24860.
(2) Acetyl phosphate <=> Acetate. ATP + Acetate <=> ADP + Acetyl phosphate (R00315, EC 2.7.2.1). Catalysed by acetate kinase: CK5_24870.

[GDP-L-Fuc biosynthesis, L-Fuc => GDP-L-Fuc (module M01001, complete in this genome)]
(1) L-Fucose <=> L-Fucose 1-phosphate. ATP + L-Fucose <=> ADP + L-Fucose 1-phosphate (R03161, EC 2.7.1.52). Catalysed by fucokinase / fucose-1-phosphate guanylyltransferase: CK5_28240.
(2) L-Fucose 1-phosphate <=> GDP-L-fucose. GTP + L-Fucose 1-phosphate <=> Diphosphate + GDP-L-fucose (R01951, EC 2.7.7.30). Catalysed by fucokinase / fucose-1-phosphate guanylyltransferase: CK5_28240.

[Cobalamin biosynthesis, anaerobic, uroporphyrinogen III => sirohydrochlorin => cobyrinate a,c-diamide (module M00924, partly present)]
(1) Uroporphyrinogen III <=> Precorrin 2. 2 S-Adenosyl-L-methionine + Uroporphyrinogen III <=> 2 S-Adenosyl-L-homocysteine + Precorrin 2 (R03194, EC 2.1.1.107). Catalysed by uroporphyrinogen III methyltransferase / synthase: CK5_24630.
(2) Precorrin 2 <=> Sirohydrochlorin. Precorrin 2 + NAD+ <=> Sirohydrochlorin + NADH + H+ (R03947, EC 1.3.1.76). Catalysed by precorrin-2 dehydrogenase: CK5_24610.
(3) Sirohydrochlorin <=> Cobalt-sirohydrochlorin. Sirohydrochlorin + Cobalt ion <=> Cobalt-sirohydrochlorin + 2 H+ (R05807, EC 4.99.1.3). Catalysed by sirohydrochlorin cobaltochelatase: CK5_06560, CK5_24160.
(4) Cobalt-sirohydrochlorin <=> Cobalt-factor III. Cobalt-sirohydrochlorin + S-Adenosyl-L-methionine <=> Cobalt-factor III + S-Adenosyl-L-homocysteine (R05808, EC 2.1.1.151). Catalysed by precorrin-2/cobalt-factor-2 C20-methyltransferase: CK5_24120.
(5) Cobalt-factor III <=> Cobalt-precorrin 4. Reaction R11580. No gene is listed for this step.
(6) Cobalt-precorrin 4 <=> Cobalt-precorrin 5A. Cobalt-precorrin 4 + S-Adenosyl-L-methionine <=> Cobalt-precorrin 5A + S-Adenosyl-L-homocysteine (R05810, EC 2.1.1.271). Catalysed by precorrin-4/cobalt-precorrin-4 C11-methyltransferase: CK5_23990.
(7) Cobalt-precorrin 5A <=> Cobalt-precorrin 5B. Cobalt-precorrin 5A + H2O <=> Cobalt-precorrin 5B + Acetaldehyde (R07772, EC 3.7.1.12). Catalysed by cobalt-precorrin 5A hydrolase: CK5_24000.
(8) Cobalt-precorrin 5B <=> Cobalt-precorrin 6. Cobalt-precorrin 5B + S-Adenosyl-L-methionine <=> Cobalt-precorrin 6 + S-Adenosyl-L-homocysteine (R07773, EC 2.1.1.195). Catalysed by cobalt-precorrin-5B (C1)-methyltransferase: CK5_23980.
(9) Cobalt-precorrin 6 <=> Cobalt-dihydro-precorrin 6. Reaction R05812. No gene is listed for this step.
(10) Cobalt-dihydro-precorrin 6 <=> Cobalt-precorrin 7. Cobalt-dihydro-precorrin 6 + S-Adenosyl-L-methionine <=> Cobalt-precorrin 7 + S-Adenosyl-L-homocysteine + CO2 (R07774, EC 2.1.1.196). Catalysed by precorrin-6B C5,15-methyltransferase / cobalt-precorrin-6B C5,C15-methyltransferase: CK5_24020.
(11) Cobalt-precorrin 7 <=> Cobalt-precorrin 8. Cobalt-precorrin 7 + S-Adenosyl-L-methionine <=> Cobalt-precorrin 8 + S-Adenosyl-L-homocysteine (R07775, EC 2.1.1.289). Catalysed by precorrin-6B C5,15-methyltransferase / cobalt-precorrin-6B C5,C15-methyltransferase: CK5_24020.
(12) Cobalt-precorrin 8 <=> Cobyrinate (R05814, EC 5.4.99.60). Catalysed by precorrin-8X/cobalt-precorrin-8 methylmutase: CK5_24070.
(13) Cobyrinate <=> Cob(II)yrinate a,c diamide. Cobyrinate + 2 L-Glutamine + 2 ATP + 2 H2O <=> Cob(II)yrinate a,c diamide + 2 L-Glutamate + 2 ADP + 2 Orthophosphate (R05815, EC 6.3.5.11). Catalysed by cobyrinic acid a,c-diamide synthase: CK5_24030.

[De novo purine biosynthesis, PRPP + glutamine => IMP (module M00048, partly present)]
(1) 5-Phospho-alpha-D-ribose 1-diphosphate + L-Glutamine <=> 5-Phosphoribosylamine. 5-Phosphoribosylamine + Diphosphate + L-Glutamate <=> L-Glutamine + 5-Phospho-alpha-D-ribose 1-diphosphate + H2O (R01072, EC 2.4.2.14). Catalysed by amidophosphoribosyltransferase: CK5_31550.
(2) 5-Phosphoribosylamine <=> 5'-Phosphoribosylglycinamide. ATP + 5-Phosphoribosylamine + Glycine <=> ADP + Orthophosphate + 5'-Phosphoribosylglycinamide (R04144, EC 6.3.4.13). Catalysed by phosphoribosylamine---glycine ligase: CK5_10240.
(3) 5'-Phosphoribosylglycinamide <=> 5'-Phosphoribosyl-N-formylglycinamide. 10-Formyltetrahydrofolate + 5'-Phosphoribosylglycinamide <=> Tetrahydrofolate + 5'-Phosphoribosyl-N-formylglycinamide (R04325, EC 2.1.2.2). Catalysed by phosphoribosylglycinamide formyltransferase 1: CK5_10230.
(4) 5'-Phosphoribosyl-N-formylglycinamide <=> 2-(Formamido)-N1-(5'-phosphoribosyl)acetamidine. ATP + 5'-Phosphoribosyl-N-formylglycinamide + L-Glutamine + H2O <=> ADP + Orthophosphate + 2-(Formamido)-N1-(5'-phosphoribosyl)acetamidine + L-Glutamate (R04463, EC 6.3.5.3). Catalysed by phosphoribosylformylglycinamidine synthase: CK5_21050.
(5) 2-(Formamido)-N1-(5'-phosphoribosyl)acetamidine <=> Aminoimidazole ribotide. ATP + 2-(Formamido)-N1-(5'-phosphoribosyl)acetamidine <=> ADP + Orthophosphate + Aminoimidazole ribotide (R04208, EC 6.3.3.1). Catalysed by phosphoribosylformylglycinamidine cyclo-ligase: CK5_10220.
(6) Aminoimidazole ribotide <=> 5-Carboxyamino-1-(5-phospho-D-ribosyl)imidazole. Reaction R07404. No gene is listed for this step.
(7) 5-Carboxyamino-1-(5-phospho-D-ribosyl)imidazole <=> 1-(5-Phospho-D-ribosyl)-5-amino-4-imidazolecarboxylate (R07405, EC 5.4.99.18). Catalysed by 5-(carboxyamino)imidazole ribonucleotide mutase: CK5_10210.
(8) 1-(5-Phospho-D-ribosyl)-5-amino-4-imidazolecarboxylate <=> 1-(5'-Phosphoribosyl)-5-amino-4-(N-succinocarboxamide)-imidazole. ATP + 1-(5-Phospho-D-ribosyl)-5-amino-4-imidazolecarboxylate + L-Aspartate <=> ADP + Orthophosphate + 1-(5'-Phosphoribosyl)-5-amino-4-(N-succinocarboxamide)-imidazole (R04591, EC 6.3.2.6). Catalysed by phosphoribosylaminoimidazole-succinocarboxamide synthase: CK5_23060.
(9) 1-(5'-Phosphoribosyl)-5-amino-4-(N-succinocarboxamide)-imidazole <=> 1-(5'-Phosphoribosyl)-5-amino-4-imidazolecarboxamide. 1-(5'-Phosphoribosyl)-5-amino-4-(N-succinocarboxamide)-imidazole <=> Fumarate + 1-(5'-Phosphoribosyl)-5-amino-4-imidazolecarboxamide (R04559, EC 4.3.2.2). Catalysed by adenylosuccinate lyase: CK5_21480.
(10) 1-(5'-Phosphoribosyl)-5-amino-4-imidazolecarboxamide <=> 1-(5'-Phosphoribosyl)-5-formamido-4-imidazolecarboxamide. 10-Formyltetrahydrofolate + 1-(5'-Phosphoribosyl)-5-amino-4-imidazolecarboxamide <=> Tetrahydrofolate + 1-(5'-Phosphoribosyl)-5-formamido-4-imidazolecarboxamide (R04560, EC 2.1.2.3). Catalysed by phosphoribosylaminoimidazolecarboxamide formyltransferase / IMP cyclohydrolase: CK5_03150.
(11) 1-(5'-Phosphoribosyl)-5-formamido-4-imidazolecarboxamide <=> IMP. IMP + H2O <=> 1-(5'-Phosphoribosyl)-5-formamido-4-imidazolecarboxamide (R01127, EC 3.5.4.10). Catalysed by phosphoribosylaminoimidazolecarboxamide formyltransferase / IMP cyclohydrolase: CK5_03150; IMP cyclohydrolase: CK5_03140.

[Tetrahydrofolate biosynthesis, GTP => THF (module M00126, partly present)]
(1) GTP <=> Formamidopyrimidine nucleoside triphosphate. GTP + H2O <=> Formamidopyrimidine nucleoside triphosphate (R00428, EC 3.5.4.16). Catalysed by GTP cyclohydrolase IA: CK5_23160.
(2) Formamidopyrimidine nucleoside triphosphate <=> 2,5-Diaminopyrimidine nucleoside triphosphate. Formamidopyrimidine nucleoside triphosphate + H2O <=> 2,5-Diaminopyrimidine nucleoside triphosphate + Formate (R05046, EC 3.5.4.16). Catalysed by GTP cyclohydrolase IA: CK5_23160.
(3) 2,5-Diaminopyrimidine nucleoside triphosphate <=> 2,5-Diamino-6-(5'-triphosphoryl-3',4'-trihydroxy-2'-oxopentyl)-amino-4-oxopyrimidine (R05048, EC 3.5.4.16). Catalysed by GTP cyclohydrolase IA: CK5_23160.
(4) 2,5-Diamino-6-(5'-triphosphoryl-3',4'-trihydroxy-2'-oxopentyl)-amino-4-oxopyrimidine <=> 7,8-Dihydroneopterin 3'-triphosphate. 7,8-Dihydroneopterin 3'-triphosphate + H2O <=> 2,5-Diamino-6-(5'-triphosphoryl-3',4'-trihydroxy-2'-oxopentyl)-amino-4-oxopyrimidine (R04639, EC 3.5.4.16). Catalysed by GTP cyclohydrolase IA: CK5_23160.
(5) 7,8-Dihydroneopterin 3'-triphosphate <=> Dihydroneopterin phosphate. Reaction R04638. No gene is listed for this step.
(6) Dihydroneopterin phosphate <=> 7,8-Dihydroneopterin. Reaction R04621. No gene is listed for this step.
(7) 7,8-Dihydroneopterin <=> 6-(Hydroxymethyl)-7,8-dihydropterin. Reaction R03504. No gene is listed for this step.
(8) 6-(Hydroxymethyl)-7,8-dihydropterin <=> 6-Hydroxymethyl-7,8-dihydropterin diphosphate. Reaction R03503. No gene is listed for this step.
(9) From the product of step 7: 6-(Hydroxymethyl)-7,8-dihydropterin <=> Dihydropteroate. 6-(Hydroxymethyl)-7,8-dihydropterin + 4-Aminobenzoate <=> Dihydropteroate + H2O (R03066, EC 2.5.1.15). Catalysed by dihydropteroate synthase: CK5_23140.
(10) From the product of step 8: 6-Hydroxymethyl-7,8-dihydropterin diphosphate <=> Dihydropteroate. 6-Hydroxymethyl-7,8-dihydropterin diphosphate + 4-Aminobenzoate <=> Diphosphate + Dihydropteroate (R03067, EC 2.5.1.15). Catalysed by dihydropteroate synthase: CK5_23140.
(11) Dihydropteroate <=> Dihydrofolate. ATP + Dihydropteroate + L-Glutamate <=> ADP + Orthophosphate + Dihydrofolate (R02237, EC 6.3.2.12, 6.3.2.17). Catalysed by dihydrofolate synthase / folylpolyglutamate synthase: CK5_20390, CK5_29960.
(12) Dihydrofolate <=> Tetrahydrofolate. Tetrahydrofolate + NAD+ <=> Dihydrofolate + NADH + H+ (R00936, EC 1.5.1.3). Catalysed by dihydrofolate reductase: CK5_02970. Alternatively: Tetrahydrofolate + NADP+ <=> Dihydrofolate + NADPH + H+ (R00939, EC 1.5.1.3). Catalysed by dihydrofolate reductase: CK5_02970.

[Lysine biosynthesis, succinyl-DAP pathway, aspartate => lysine (module M00016, partly present)]
(1) L-Aspartate <=> 4-Phospho-L-aspartate. Reaction R00480 (CK5_09820, CK5_15820), as in step 1 of module M00527.
(2) 4-Phospho-L-aspartate <=> L-Aspartate 4-semialdehyde. Reaction R02291 (CK5_23820), as in step 2 of module M00527.
(3) L-Aspartate 4-semialdehyde <=> (2S,4S)-4-Hydroxy-2,3,4,5-tetrahydrodipicolinate. Reaction R10147 (CK5_15380, CK5_20060), as in step 3 of module M00527.
(4) (2S,4S)-4-Hydroxy-2,3,4,5-tetrahydrodipicolinate <=> 2,3,4,5-Tetrahydrodipicolinate. Reaction R04198 (CK5_15390), as in step 4 of module M00527. Alternatively: Reaction R04199 (CK5_15390), as in step 4 of module M00527.
(5) 2,3,4,5-Tetrahydrodipicolinate <=> N-Succinyl-2-L-amino-6-oxoheptanedioate. Reaction R04365. No gene is listed for this step.
(6) N-Succinyl-2-L-amino-6-oxoheptanedioate <=> N-Succinyl-LL-2,6-diaminoheptanedioate. N-Succinyl-LL-2,6-diaminoheptanedioate + 2-Oxoglutarate <=> N-Succinyl-2-L-amino-6-oxoheptanedioate + L-Glutamate (R04475, EC 2.6.1.17). Catalysed by acetylornithine/N-succinyldiaminopimelate aminotransferase: CK5_33260.
(7) N-Succinyl-LL-2,6-diaminoheptanedioate <=> LL-2,6-Diaminoheptanedioate. N-Succinyl-LL-2,6-diaminoheptanedioate + H2O <=> Succinate + LL-2,6-Diaminoheptanedioate (R02734, EC 3.5.1.18). Catalysed by succinyl-diaminopimelate desuccinylase: CK5_02750.
(8) LL-2,6-Diaminoheptanedioate <=> meso-2,6-Diaminoheptanedioate. Reaction R02735 (CK5_15680, CK5_17160), as in step 6 of module M00527.
(9) meso-2,6-Diaminoheptanedioate <=> L-Lysine. Reaction R00451 (CK5_24710), as in step 7 of module M00527.

[Riboflavin biosynthesis, plants and bacteria, GTP => riboflavin/FMN/FAD (module M00125, partly present)]
(1) GTP <=> 2,5-Diamino-6-(5-phospho-D-ribosylamino)pyrimidin-4(3H)-one. GTP + 4 H2O <=> Formate + 2,5-Diamino-6-(5-phospho-D-ribosylamino)pyrimidin-4(3H)-one + 2 Orthophosphate (R00425, EC 3.5.4.25). Catalysed by 3,4-dihydroxy 2-butanone 4-phosphate synthase / GTP cyclohydrolase II: CK5_11530.
(2) 2,5-Diamino-6-(5-phospho-D-ribosylamino)pyrimidin-4(3H)-one <=> 5-Amino-6-(5'-phosphoribosylamino)uracil. 2,5-Diamino-6-(5-phospho-D-ribosylamino)pyrimidin-4(3H)-one + H2O <=> 5-Amino-6-(5'-phosphoribosylamino)uracil + Ammonia (R03459, EC 3.5.4.26). Catalysed by diaminohydroxyphosphoribosylaminopyrimidine deaminase / 5-amino-6-(5-phosphoribosylamino)uracil reductase: CK5_11510.
(3) 5-Amino-6-(5'-phosphoribosylamino)uracil <=> 5-Amino-6-(5'-phospho-D-ribitylamino)uracil. 5-Amino-6-(5'-phospho-D-ribitylamino)uracil + NADP+ <=> 5-Amino-6-(5'-phosphoribosylamino)uracil + NADPH + H+ (R03458, EC 1.1.1.193). Catalysed by diaminohydroxyphosphoribosylaminopyrimidine deaminase / 5-amino-6-(5-phosphoribosylamino)uracil reductase: CK5_11510.
(4) 5-Amino-6-(5'-phospho-D-ribitylamino)uracil <=> 5-Amino-6-(1-D-ribitylamino)uracil. Reaction R07280. No gene is listed for this step.
(5) New starting compound: D-Ribulose 5-phosphate <=> L-3,4-Dihydroxybutan-2-one 4-phosphate. D-Ribulose 5-phosphate <=> L-3,4-Dihydroxybutan-2-one 4-phosphate + Formate (R07281, EC 4.1.99.12). Catalysed by 3,4-dihydroxy 2-butanone 4-phosphate synthase / GTP cyclohydrolase II: CK5_11530.
(6) 5-Amino-6-(1-D-ribitylamino)uracil + L-3,4-Dihydroxybutan-2-one 4-phosphate <=> 6,7-Dimethyl-8-(D-ribityl)lumazine. 5-Amino-6-(1-D-ribitylamino)uracil + L-3,4-Dihydroxybutan-2-one 4-phosphate <=> 6,7-Dimethyl-8-(D-ribityl)lumazine + 2 H2O + Orthophosphate (R04457, EC 2.5.1.78). Catalysed by 6,7-dimethyl-8-ribityllumazine synthase: CK5_11540.
(7) 6,7-Dimethyl-8-(D-ribityl)lumazine <=> Riboflavin. 2 6,7-Dimethyl-8-(D-ribityl)lumazine <=> Riboflavin + 5-Amino-6-(1-D-ribitylamino)uracil (R00066, EC 2.5.1.9). Catalysed by riboflavin synthase: CK5_11520.
(8) Riboflavin <=> FMN. ATP + Riboflavin <=> ADP + FMN (R00549, EC 2.7.1.26). Catalysed by riboflavin kinase / FMN adenylyltransferase: CK5_29800.
(9) FMN <=> FAD. ATP + FMN <=> Diphosphate + FAD (R00161, EC 2.7.7.2). Catalysed by riboflavin kinase / FMN adenylyltransferase: CK5_29800.

[Pentose phosphate pathway (Pentose phosphate cycle) (module M00004, partly present)]
(1) beta-D-Glucose 6-phosphate <=> D-Glucono-1,5-lactone 6-phosphate. Reaction R02736 or R10907. No gene is listed for this step.
(2) D-Glucono-1,5-lactone 6-phosphate <=> 6-Phospho-D-gluconate. D-Glucono-1,5-lactone 6-phosphate + H2O <=> 6-Phospho-D-gluconate (R02035, EC 3.1.1.31). Catalysed by 6-phosphogluconolactonase: CK5_24660.
(3) 6-Phospho-D-gluconate <=> D-Ribulose 5-phosphate. Reaction R01528 or R10221. No gene is listed for this step.
(4) D-Ribulose 5-phosphate <=> D-Xylulose 5-phosphate. Reaction R01529 (CK5_17450, CK5_18930), as in step 4 of module M00007.
(5) From the product of step 3: D-Ribulose 5-phosphate <=> D-Ribose 5-phosphate. Reaction R01056 (CK5_12890, CK5_18850, CK5_21130), as in step 5 of module M00007.
(6) D-Ribose 5-phosphate + D-Xylulose 5-phosphate <=> Sedoheptulose 7-phosphate + D-Glyceraldehyde 3-phosphate. Reaction R01641 (CK5_02620, CK5_02630), as in step 3 of module M00007.
(7) Sedoheptulose 7-phosphate + D-Glyceraldehyde 3-phosphate <=> D-Erythrose 4-phosphate + D-Fructose 6-phosphate. Reaction R08575 (CK5_02610), as in step 2 of module M00007.
(8) D-Erythrose 4-phosphate + D-Xylulose 5-phosphate <=> D-Fructose 6-phosphate + D-Glyceraldehyde 3-phosphate. Reaction R01067 (CK5_02620, CK5_02630), as in step 1 of module M00007.
(9) D-Fructose 6-phosphate <=> alpha-D-Glucose 6-phosphate. Reaction R13199 (CK5_12520), as in step 2 of module M00001.
(10) alpha-D-Glucose 6-phosphate <=> beta-D-Glucose 6-phosphate (R02739, EC 5.3.1.9). Catalysed by glucose-6-phosphate isomerase: CK5_12520.

[Cobalamin biosynthesis, cobyrinate a,c-diamide => cobalamin (module M00122, partly present)]
(1) Cob(II)yrinate a,c diamide <=> Adenosyl cobyrinate a,c diamide. 2 ATP + 2 Cob(II)yrinate a,c diamide + [Reduced NADPH---hemoprotein reductase] <=> 2 Triphosphate + 2 Adenosyl cobyrinate a,c diamide + [Oxidized NADPH---hemoprotein reductase] (R12184, EC 2.5.1.17). Catalysed by cob(I)alamin adenosyltransferase: CK5_15370.
(2) Adenosyl cobyrinate a,c diamide <=> Adenosyl cobyrinate hexaamide. Adenosyl cobyrinate a,c diamide + 4 L-Glutamine + 4 ATP + 4 H2O <=> Adenosyl cobyrinate hexaamide + 4 L-Glutamate + 4 Orthophosphate + 4 ADP (R05225, EC 6.3.5.10). Catalysed by adenosylcobyric acid synthase: CK5_24060.
(3) Adenosyl cobyrinate hexaamide <=> Adenosyl cobinamide. Reaction R07302. No gene is listed for this step.
(4) Adenosyl cobinamide <=> Adenosyl cobinamide phosphate. Adenosyl cobinamide + ATP <=> Adenosyl cobinamide phosphate + ADP (R05221, EC 2.7.1.156). Catalysed by adenosylcobinamide kinase / adenosylcobinamide-phosphate guanylyltransferase: CK5_30770, CK5_30790. Alternatively: Adenosyl cobinamide + GTP <=> Adenosyl cobinamide phosphate + GDP (R06558, EC 2.7.1.156). Catalysed by adenosylcobinamide kinase / adenosylcobinamide-phosphate guanylyltransferase: CK5_30770, CK5_30790.
(5) Adenosyl cobinamide phosphate <=> Adenosine-GDP-cobinamide. Adenosyl cobinamide phosphate + GTP <=> Adenosine-GDP-cobinamide + Diphosphate (R05222, EC 2.7.7.62). Catalysed by adenosylcobinamide kinase / adenosylcobinamide-phosphate guanylyltransferase: CK5_30770, CK5_30790.
(6) New starting compound: Dimethylbenzimidazole <=> N1-(5-Phospho-alpha-D-ribosyl)-5,6-dimethylbenzimidazole. Nicotinate D-ribonucleotide + Dimethylbenzimidazole <=> Nicotinate + N1-(5-Phospho-alpha-D-ribosyl)-5,6-dimethylbenzimidazole + H+ (R04148, EC 2.4.2.21). Catalysed by nicotinate-nucleotide--dimethylbenzimidazole phosphoribosyltransferase: CK5_30800.
(7) N1-(5-Phospho-alpha-D-ribosyl)-5,6-dimethylbenzimidazole <=> alpha-Ribazole. N1-(5-Phospho-alpha-D-ribosyl)-5,6-dimethylbenzimidazole + H2O <=> alpha-Ribazole + Orthophosphate (R04594, EC 3.1.3.73). Catalysed by alpha-ribazole phosphatase: CK5_30760.
(8) Adenosine-GDP-cobinamide + alpha-Ribazole <=> Cobamide coenzyme. Cobamide coenzyme + GMP <=> Adenosine-GDP-cobinamide + alpha-Ribazole (R05223, EC 2.7.8.26). Catalysed by adenosylcobinamide-GDP ribazoletransferase: CK5_30780.

[C5 isoprenoid biosynthesis, non-mevalonate pathway (module M00096, partly present)]
(1) D-Glyceraldehyde 3-phosphate + Pyruvate <=> 1-Deoxy-D-xylulose 5-phosphate. Pyruvate + D-Glyceraldehyde 3-phosphate <=> 1-Deoxy-D-xylulose 5-phosphate + CO2 (R05636, EC 2.2.1.7). Catalysed by 1-deoxy-D-xylulose-5-phosphate synthase: CK5_06860.
(2) 1-Deoxy-D-xylulose 5-phosphate <=> 2-C-Methyl-D-erythritol 4-phosphate. 2-C-Methyl-D-erythritol 4-phosphate + NADP+ <=> 1-Deoxy-D-xylulose 5-phosphate + NADPH + H+ (R05688, EC 1.1.1.267). Catalysed by 1-deoxy-D-xylulose-5-phosphate reductoisomerase: CK5_30100.
(3) 2-C-Methyl-D-erythritol 4-phosphate <=> 4-(Cytidine 5'-diphospho)-2-C-methyl-D-erythritol. 2-C-Methyl-D-erythritol 4-phosphate + CTP <=> 4-(Cytidine 5'-diphospho)-2-C-methyl-D-erythritol + Diphosphate (R05633, EC 2.7.7.60). Catalysed by 2-C-methyl-D-erythritol 4-phosphate cytidylyltransferase: CK5_34820.
(4) 4-(Cytidine 5'-diphospho)-2-C-methyl-D-erythritol <=> 2-Phospho-4-(cytidine 5'-diphospho)-2-C-methyl-D-erythritol. 4-(Cytidine 5'-diphospho)-2-C-methyl-D-erythritol + ATP <=> 2-Phospho-4-(cytidine 5'-diphospho)-2-C-methyl-D-erythritol + ADP (R05634, EC 2.7.1.148). Catalysed by 4-diphosphocytidyl-2-C-methyl-D-erythritol kinase: CK5_13010.
(5) 2-Phospho-4-(cytidine 5'-diphospho)-2-C-methyl-D-erythritol <=> 2-C-Methyl-D-erythritol 2,4-cyclodiphosphate. 2-Phospho-4-(cytidine 5'-diphospho)-2-C-methyl-D-erythritol <=> 2-C-Methyl-D-erythritol 2,4-cyclodiphosphate + CMP (R05637, EC 4.6.1.12). Catalysed by 2-C-methyl-D-erythritol 2,4-cyclodiphosphate synthase: CK5_09870.
(6) 2-C-Methyl-D-erythritol 2,4-cyclodiphosphate <=> 1-Hydroxy-2-methyl-2-butenyl 4-diphosphate. 2-C-Methyl-D-erythritol 2,4-cyclodiphosphate + 2 Reduced ferredoxin <=> 1-Hydroxy-2-methyl-2-butenyl 4-diphosphate + H2O + 2 Oxidized ferredoxin (R08689, EC 1.17.7.1). Catalysed by (E)-4-hydroxy-3-methylbut-2-enyl-diphosphate synthase: CK5_03010. Alternatively: 1-Hydroxy-2-methyl-2-butenyl 4-diphosphate + H2O + Oxidized flavodoxin <=> 2-C-Methyl-D-erythritol 2,4-cyclodiphosphate + Reduced flavodoxin (R10859, EC 1.17.7.3). Catalysed by (E)-4-hydroxy-3-methylbut-2-enyl-diphosphate synthase: CK5_03010.
(7) 1-Hydroxy-2-methyl-2-butenyl 4-diphosphate <=> Isopentenyl diphosphate. 1-Hydroxy-2-methyl-2-butenyl 4-diphosphate + 2 Reduced ferredoxin + 2 H+ <=> Isopentenyl diphosphate + 2 Oxidized ferredoxin + H2O (R05884, EC 1.17.7.4). Catalysed by 4-hydroxy-3-methylbut-2-en-1-yl diphosphate reductase: CK5_25640.
(8) Isopentenyl diphosphate <=> Dimethylallyl diphosphate. Reaction R01123. No gene is listed for this step.

[Reductive acetyl-CoA pathway (Wood-Ljungdahl pathway) (module M00377, partly present)]
(1) CO2 <=> CO. CO + H2O + 2 Oxidized ferredoxin <=> CO2 + 2 Reduced ferredoxin + 2 H+ (R07157, EC 1.2.7.4). Catalysed by anaerobic carbon-monoxide dehydrogenase catalytic subunit: CK5_28700.
(2) From the substrate of step 1: CO2 <=> Formate. Reaction R00134 or R12754. No gene is listed for this step.
(3) Formate + Tetrahydrofolate <=> 10-Formyltetrahydrofolate. Tetrahydrofolate + Formate + ATP <=> ADP + Orthophosphate + 10-Formyltetrahydrofolate (R00943, EC 6.3.4.3). Catalysed by formate--tetrahydrofolate ligase: CK5_28620, CK5_32720.
(4) 10-Formyltetrahydrofolate <=> 5,10-Methenyltetrahydrofolate. 5,10-Methenyltetrahydrofolate + H2O <=> 10-Formyltetrahydrofolate + H+ (R01655, EC 3.5.4.9). Catalysed by methylenetetrahydrofolate dehydrogenase (NADP+) / methenyltetrahydrofolate cyclohydrolase: CK5_28600; methenyltetrahydrofolate cyclohydrolase: CK5_28610.
(5) 5,10-Methenyltetrahydrofolate <=> 5,10-Methylenetetrahydrofolate. 5,10-Methylenetetrahydrofolate + NADP+ <=> 5,10-Methenyltetrahydrofolate + NADPH (R01220, EC 1.5.1.5). Catalysed by methylenetetrahydrofolate dehydrogenase (NADP+) / methenyltetrahydrofolate cyclohydrolase: CK5_28600.
(6) 5,10-Methylenetetrahydrofolate <=> 5-Methyltetrahydrofolate. 5-Methyltetrahydrofolate + NAD+ <=> 5,10-Methylenetetrahydrofolate + NADH + H+ (R07168, EC 1.5.1.54). Catalysed by methylenetetrahydrofolate reductase (NADH): CK5_28720.
(7) CO + 5-Methyltetrahydrofolate => Tetrahydrofolate + Acetyl-CoA. 5-Methyltetrahydrofolate + Co(I) corrinoid protein + H+ <=> Methyl-Co(III) corrinoid protein + Tetrahydrofolate (R02289, EC 2.1.1.258). Catalysed by 5-methyltetrahydrofolate corrinoid/iron sulfur protein methyltransferase: CK5_28650. Then: Acetyl-CoA + Co(I) corrinoid protein + H+ <=> CO + Methyl-Co(III) corrinoid protein + CoA (R08433). No gene is listed for this reaction. Alternatively: Tetrahydrofolate + Acetyl-CoA <=> 5-Methyltetrahydrofolate + CoA + CO (R10243, EC 2.1.1.258). Catalysed by acetyl-CoA decarbonylase/synthase, CODH/ACS complex subunit delta: CK5_28670; acetyl-CoA decarbonylase/synthase, CODH/ACS complex subunit gamma: CK5_28660; 5-methyltetrahydrofolate corrinoid/iron sulfur protein methyltransferase: CK5_28650.

[Methionine biosynthesis, aspartate => homoserine => methionine (module M00017, partly present)]
(1) L-Aspartate <=> 4-Phospho-L-aspartate. Reaction R00480 (CK5_09820, CK5_15820), as in step 1 of module M00527.
(2) 4-Phospho-L-aspartate <=> L-Aspartate 4-semialdehyde. Reaction R02291 (CK5_23820), as in step 2 of module M00527.
(3) L-Aspartate 4-semialdehyde <=> L-Homoserine. Reaction R01773 (CK5_07110, CK5_15810), as in step 3 of module M00018. Alternatively: Reaction R01775 (CK5_07110, CK5_15810), as in step 3 of module M00018.
(4) L-Homoserine <=> O-Succinyl-L-homoserine. Succinyl-CoA + L-Homoserine <=> CoA + O-Succinyl-L-homoserine (R01777, EC 2.3.1.46). Catalysed by homoserine O-succinyltransferase/O-acetyltransferase: CK5_31040.
(5) O-Succinyl-L-homoserine <=> L-Cystathionine. Reaction R03260. No gene is listed for this step.
(6) From the product of step 3: L-Homoserine <=> O-Phospho-L-homoserine. Reaction R01771 (CK5_14370), as in step 4 of module M00018.
(7) O-Phospho-L-homoserine <=> L-Cystathionine. Reaction R13363. No gene is listed for this step.
(8) L-Cystathionine <=> L-Homocysteine. Reaction R01286. No gene is listed for this step.
(9) L-Homocysteine <=> L-Methionine. 5-Methyltetrahydrofolate + L-Homocysteine <=> Tetrahydrofolate + L-Methionine (R00946, EC 2.1.1.13). Catalysed by 5-methyltetrahydrofolate--homocysteine methyltransferase: CK5_13380, CK5_23710.

[Siroheme biosynthesis, glutamyl-tRNA => siroheme (module M00846, partly present)]
(1) L-Glutamyl-tRNA(Glu) <=> (S)-4-Amino-5-oxopentanoate. L-Glutamyl-tRNA(Glu) + NADPH + H+ <=> (S)-4-Amino-5-oxopentanoate + tRNA(Glu) + NADP+ (R04109, EC 1.2.1.70). Catalysed by glutamyl-tRNA reductase: CK5_24600.
(2) (S)-4-Amino-5-oxopentanoate <=> 5-Aminolevulinate. 5-Aminolevulinate <=> (S)-4-Amino-5-oxopentanoate (R02272, EC 5.4.3.8). Catalysed by glutamate-1-semialdehyde 2,1-aminomutase: CK5_24650.
(3) 5-Aminolevulinate <=> Porphobilinogen. 2 5-Aminolevulinate <=> Porphobilinogen + 2 H2O (R00036, EC 4.2.1.24). Catalysed by porphobilinogen synthase: CK5_24640.
(4) Porphobilinogen <=> Hydroxymethylbilane. 4 Porphobilinogen + H2O <=> Hydroxymethylbilane + 4 Ammonia (R00084, EC 2.5.1.61). Catalysed by hydroxymethylbilane synthase: CK5_24620.
(5) Hydroxymethylbilane <=> Uroporphyrinogen III. Hydroxymethylbilane <=> Uroporphyrinogen III + H2O (R03165, EC 4.2.1.75). Catalysed by uroporphyrinogen III methyltransferase / synthase: CK5_24630.
(6) Uroporphyrinogen III <=> Precorrin 2. Reaction R03194 (CK5_24630), as in step 1 of module M00924.
(7) Precorrin 2 <=> Sirohydrochlorin. Reaction R03947 (CK5_24610), as in step 2 of module M00924.
(8) Sirohydrochlorin <=> Siroheme. Reaction R02864. No gene is listed for this step.

[Shikimate pathway, phosphoenolpyruvate + erythrose-4P => chorismate (module M00022, partly present)]
(1) Phosphoenolpyruvate + D-Erythrose 4-phosphate <=> 2-Dehydro-3-deoxy-D-arabino-heptonate 7-phosphate. Phosphoenolpyruvate + D-Erythrose 4-phosphate + H2O <=> 2-Dehydro-3-deoxy-D-arabino-heptonate 7-phosphate + Orthophosphate (R01826, EC 2.5.1.54). Catalysed by 3-deoxy-7-phosphoheptulonate synthase: CK5_07000, CK5_34950.
(2) 2-Dehydro-3-deoxy-D-arabino-heptonate 7-phosphate <=> 3-Dehydroquinate. 2-Dehydro-3-deoxy-D-arabino-heptonate 7-phosphate <=> 3-Dehydroquinate + Orthophosphate (R03083, EC 4.2.3.4). Catalysed by 3-dehydroquinate synthase: CK5_26580.
(3) 3-Dehydroquinate <=> 3-Dehydroshikimate. 3-Dehydroquinate <=> 3-Dehydroshikimate + H2O (R03084, EC 4.2.1.10). Catalysed by 3-dehydroquinate dehydratase I: CK5_17060.
(4) 3-Dehydroshikimate <=> Shikimate. Reaction R02413. No gene is listed for this step.
(5) Shikimate <=> Shikimate 3-phosphate. ATP + Shikimate <=> ADP + Shikimate 3-phosphate (R02412, EC 2.7.1.71). Catalysed by shikimate kinase: CK5_11100, CK5_16930, CK5_23310.
(6) Shikimate 3-phosphate <=> 5-O-(1-Carboxyvinyl)-3-phosphoshikimate. Phosphoenolpyruvate + Shikimate 3-phosphate <=> Orthophosphate + 5-O-(1-Carboxyvinyl)-3-phosphoshikimate (R03460, EC 2.5.1.19). Catalysed by 3-phosphoshikimate 1-carboxyvinyltransferase: CK5_25290.
(7) 5-O-(1-Carboxyvinyl)-3-phosphoshikimate <=> Chorismate. 5-O-(1-Carboxyvinyl)-3-phosphoshikimate <=> Chorismate + Orthophosphate (R01714, EC 4.2.3.5). Catalysed by chorismate synthase: CK5_24670.

[Thiamine biosynthesis, prokaryotes, AIR (+ DXP/tyrosine) => TMP/TPP (module M00127, partly present)]
(1) Sulfur-carrier protein <=> Adenylyl-[sulfur-carrier protein]. Reaction R07459. No gene is listed for this step.
(2) Adenylyl-[sulfur-carrier protein] <=> Thiocarboxy-[sulfur-carrier protein]. [Enzyme]-S-sulfanylcysteine + Adenylyl-[sulfur-carrier protein] + Reduced acceptor <=> AMP + Thiocarboxy-[sulfur-carrier protein] + [Enzyme]-cysteine + Acceptor (R07461, EC 2.8.1.4). Catalysed by tRNA uracil 4-sulfurtransferase: CK5_21810.
(3) New starting compound: L-Tyrosine <=> Iminoglycine. L-Tyrosine + S-Adenosyl-L-methionine + Reduced acceptor <=> Iminoglycine + 4-Cresol + 5'-Deoxyadenosine + L-Methionine + Acceptor (R10246, EC 4.1.99.19). Catalysed by 2-iminoacetate synthase: CK5_02840.
(4) 1-Deoxy-D-xylulose 5-phosphate + Iminoglycine + Thiocarboxy-[sulfur-carrier protein] <=> 2-[(2R,5Z)-2-Carboxy-4-methylthiazol-5(2H)-ylidene]ethyl phosphate. 1-Deoxy-D-xylulose 5-phosphate + Iminoglycine + Thiocarboxy-[sulfur-carrier protein] <=> 2-[(2R,5Z)-2-Carboxy-4-methylthiazol-5(2H)-ylidene]ethyl phosphate + Sulfur-carrier protein + 2 H2O (R10247, EC 2.8.1.10). Catalysed by thiazole synthase: CK5_02830.
(5) 2-[(2R,5Z)-2-Carboxy-4-methylthiazol-5(2H)-ylidene]ethyl phosphate <=> 2-(2-Carboxy-4-methylthiazol-5-yl)ethyl phosphate. Reaction R09977. No gene is listed for this step.
(6) New starting compound: Aminoimidazole ribotide <=> 4-Amino-2-methyl-5-(phosphooxymethyl)pyrimidine. Aminoimidazole ribotide + S-Adenosyl-L-methionine <=> 4-Amino-2-methyl-5-(phosphooxymethyl)pyrimidine + 5'-Deoxyadenosine + L-Methionine + Formate + CO (R03472, EC 4.1.99.17). Catalysed by phosphomethylpyrimidine synthase: CK5_17300.
